Model Exported from COBRA Toolbox (hongzhonglu/yeast_GEM_multi_omics_analysis): Fatty acid ester pathway
Organism: Saccharomyces cerevisiae S288C
17 reactions and 18 genes.

1. alcohol acyltransferase (hexanoyl-CoA)
   ethanol + hexanoyl-CoA ⇌ CoA + ethyl hexanoate  (cytoplasm)
   Genes: EHT1 or EEB1
   Note: added for FA ester pathways (PR #190)

2. alcohol acyltransferase (octanoyl-CoA)
   ethanol + octanoyl-CoA ⇌ CoA + ethyl octanoate  (cytoplasm)
   Genes: EHT1 or EEB1
   Note: added for FA ester pathways (PR #190)

3. alcohol acyltransferase (butyryl-CoA)
   ethanol + butanoyl-CoA ⇌ CoA + ethyl butanoate  (cytoplasm)
   Genes: EHT1 or EEB1
   Note: added for FA ester pathways (PR #190)

4. alcohol acyltransferase (decanoyl-CoA)
   ethanol + decanoyl-CoA ⇌ CoA + ethyl decanoate  (cytoplasm)
   Genes: EHT1 or EEB1
   Note: added for FA ester pathways (PR #190)

5. pyruvate decarboxylase (aldedyde-forming)
   2-oxobutanoate + H+ → CO2 + propanal  (cytoplasm)
   Genes: PDC6 or PDC1 or PDC5
   Note: added for FA ester pathways (PR #190)

6. aldehyde dehydrogenase (1-propanol, NAD)
   H+ + NADH + propanal → NAD + propanol  (cytoplasm)
   Genes: ADH5 or SFA1 or ADH1
   Note: added for FA ester pathways (PR #190)

7. aldehyde dehydrogenase
   H2O + NAD + propanal ⇌ H+ + NADH + propionate  (cytoplasm)
   Genes: ALD2 or ALD3 or ALD4
   Note: added for FA ester pathways (PR #190)

8. aldehyde dehydrogenase (1-propanol, NAD)
   H+ + NADH + propanal → NAD + propanol  (cytoplasm)
   Genes: ADH4 or ADH3
   Note: added for FA ester pathways (PR #190)

9. aldehyde dehydrogenase (methionol, NAD)
   H+ + NADH + methional → NAD + methionol  (cytoplasm)
   Genes: ADH5 or SFA1 or ADH1
   Note: added for FA ester pathways (PR #190)

10. aldehyde dehydrogenase (methionol, NAD)
   H+ + NADH + methional → NAD + methionol  (cytoplasm)
   Genes: ADH4 or ADH3
   Note: added for FA ester pathways (PR #190)

11. pyruvate decarboxylase (hydroxy-phenyl)
   3-(4-hydroxyphenyl)pyruvate + H+ → CO2 + (4-hydroxyphenyl)acetaldehyde  (cytoplasm)
   Genes: PDC6 or PDC1 or PDC5
   Note: added for FA ester pathways (PR #190)

12. aldehyde dehydrogenase (tyrosol, NAD)
   H+ + NADH + (4-hydroxyphenyl)acetaldehyde → NAD + tyrosol  (cytoplasm)
   Genes: ADH5 or SFA1 or ADH1
   Note: added for FA ester pathways (PR #190)

13. aldehyde dehydrogenase (tyrosol, NAD)
   H+ + NADH + (4-hydroxyphenyl)acetaldehyde → NAD + tyrosol  (cytoplasm)
   Genes: ADH4 or ADH3
   Note: added for FA ester pathways (PR #190)

14. short-chain-fatty-acid-CoA ligase (propionate)
   ATP + CoA + propionate ⇌ AMP + diphosphate + propionyl-CoA  (cytoplasm)
   Genes: FAA1 or FAA2 or FAA3 or FAA4
   Note: added for FA ester pathways (PR #190)

15. alcohol acyltransferase (propionyl-CoA)
   ethanol + propionyl-CoA ⇌ CoA + ethyl propionate  (cytoplasm)
   Genes: EHT1 or EEB1
   Note: added for FA ester pathways (PR #190)

16. isobutyraldehyde dehydrogenase, c
   H2O + isobutyraldehyde + NAD ⇌ 2 H+ + NADH + isobutyrate  (cytoplasm)
   Genes: ALD4 or ALD6
   Note: Volatile esters and polyphosphate curation (PR #337)

17. 2-methylbutanal dehydrogenase, c
   2-methylbutanal + H2O + NAD ⇌ 2 H+ + NADH + 2-methylbutyrate  (cytoplasm)
   Genes: ALD4 or ALD6
   Note: Volatile esters and polyphosphate curation (PR #337)